One subsystem of completeGapfilledEcoliModel (Tjmoutinho/CANYUNs), a genome-scale metabolic model of an organism or community that the file does not name: 71 reactions and 65 genes.
The model file names no subsystems; reactions are grouped by the subsystem or pathway that their identifiers have in BiGG, VMH, KEGG or MetaCyc, so a group may be only a fragment of its pathway.

1. Enterobacterial common antigen transferase (flippase, cytoplasm to periplasm)
   Undecaprenyl-diphospho N-acetylglucosamine-N-acetylmannosaminuronate-N-acetamido-4,6-dideoxy-D-galactose [cytosol] → Undecaprenyl-diphospho N-acetylglucosamine-N-acetylmannosaminuronate-N-acetamido-4,6-dideoxy-D-galactose [periplasm]
   Genes: fig_511145_12_peg_3908_b3792_VBIEscCol129921_3908_

2. Enterobacterial common antigen polymerase (periplasm)
   2 Undecaprenyl-diphospho N-acetylglucosamine-N-acetylmannosaminuronate-N-acetamido-4,6-dideoxy-D-galactose → (enterobacterial common antigen)x2 undecaprenyl-diphosphate + H+ + Undecaprenyl diphosphate  (periplasm)
   Genes: fig_511145_12_peg_3901_b3785_VBIEscCol129921_3901_ and fig_511145_12_peg_3910_b3793_VBIEscCol129921_3910_

3. Enterobacterial common antigen polymerase (periplasm)
   (enterobacterial common antigen)x2 undecaprenyl-diphosphate + Undecaprenyl-diphospho N-acetylglucosamine-N-acetylmannosaminuronate-N-acetamido-4,6-dideoxy-D-galactose → (enterobacterial common antigen)x3 undecaprenyl-diphosphate + H+ + Undecaprenyl diphosphate  (periplasm)
   Genes: fig_511145_12_peg_3901_b3785_VBIEscCol129921_3901_ and fig_511145_12_peg_3910_b3793_VBIEscCol129921_3910_

4. Enterobacterial common antigen polymerase (periplasm)
   (enterobacterial common antigen)x3 undecaprenyl-diphosphate + Undecaprenyl-diphospho N-acetylglucosamine-N-acetylmannosaminuronate-N-acetamido-4,6-dideoxy-D-galactose → (enterobacterial common antigen)x4 undecaprenyl-diphosphate + H+ + Undecaprenyl diphosphate  (periplasm)
   Genes: fig_511145_12_peg_3901_b3785_VBIEscCol129921_3901_ and fig_511145_12_peg_3910_b3793_VBIEscCol129921_3910_

5. Enterobacterial common antigen (x4) O-antigen ligase (periplasm)
   Core oligosaccharide lipid A + (enterobacterial common antigen)x4 undecaprenyl-diphosphate → (enterobacterial common antigen)x4 core oligosaccharide lipid A + H+ + Undecaprenyl diphosphate  (periplasm)
   Genes: fig_511145_12_peg_3742_b3622_VBIEscCol129921_3742_

6. Enterobacterial common antigen (x4) core oligosaccharide lipid A transport via ABC system (periplasm to extracellular)
   ATP [cytosol] + (enterobacterial common antigen)x4 core oligosaccharide lipid A [periplasm] + H2O [cytosol] → ADP [cytosol] + (enterobacterial common antigen)x4 core oligosaccharide lipid A [extracellular space] + H+ [cytosol] + Phosphate [cytosol]
   Genes: (fig_511145_12_peg_3293_b3199_VBIEscCol129921_3293_ and fig_511145_12_peg_3294_b3200_VBIEscCol129921_3294_ and fig_511145_12_peg_3295_b3201_VBIEscCol129921_3295_ and fig_511145_12_peg_4393_b4262_VBIEscCol129921_4393_) or (fig_511145_12_peg_3293_b3199_VBIEscCol129921_3293_ and fig_511145_12_peg_3294_b3200_VBIEscCol129921_3294_ and fig_511145_12_peg_3295_b3201_VBIEscCol129921_3295_ and fig_511145_12_peg_4392_b4261_VBIEscCol129921_4392_ and fig_511145_12_peg_4393_b4262_VBIEscCol129921_4393_)

7. Lipid A core kinase (periplasm)
   Core oligosaccharide lipid A + Undecaprenyl diphosphate → Core oligosaccharide lipid A diphosphate + Undecaprenyl phosphate  (periplasm)
   Genes: fig_511145_12_peg_2262_b2174_VBIEscCol129921_2262_

8. Core oligosaccharide lipid A diphosphate transport via ABC system (periplasm to extracellular)
   ATP [cytosol] + Core oligosaccharide lipid A diphosphate [periplasm] + H2O [cytosol] → ADP [cytosol] + Core oligosaccharide lipid A diphosphate [extracellular space] + H+ [cytosol] + Phosphate [cytosol]
   Genes: (fig_511145_12_peg_3293_b3199_VBIEscCol129921_3293_ and fig_511145_12_peg_3294_b3200_VBIEscCol129921_3294_ and fig_511145_12_peg_3295_b3201_VBIEscCol129921_3295_ and fig_511145_12_peg_4393_b4262_VBIEscCol129921_4393_) or (fig_511145_12_peg_3293_b3199_VBIEscCol129921_3293_ and fig_511145_12_peg_3294_b3200_VBIEscCol129921_3294_ and fig_511145_12_peg_3295_b3201_VBIEscCol129921_3295_ and fig_511145_12_peg_4392_b4261_VBIEscCol129921_4392_ and fig_511145_12_peg_4393_b4262_VBIEscCol129921_4393_)

9. Undecaprenyl phosphate transport (cytoplasm to periplasm)
   Undecaprenyl phosphate [periplasm] → Undecaprenyl phosphate [cytosol]

10. Undecaprenyl phosphate-L-Ara4FN transferase
   Undecaprenyl phosphate + Uridine 5''-diphospho-{beta}-4-deoxy-4-formamido-L-arabinose → Undecaprenyl phosphate-4-amino-4-formyl-L-arabinose + UDP  (cytosol)
   Genes: fig_511145_12_peg_2346_b2254_VBIEscCol129921_2346_ or fig_511145_12_peg_2446_b2351_VBIEscCol129921_2446_

11. Undecaprenyl phosphate-L-Ara4FN formylase
   H2O + Undecaprenyl phosphate-4-amino-4-formyl-L-arabinose → Formate + Undecaprenyl phosphate-4-amino-4-deoxy-L-arabinose  (cytosol)
   Genes: fig_511145_12_peg_2348_b2256_VBIEscCol129921_2348_

12. Transport (cytoplasm to periplasm)
   Undecaprenyl phosphate-4-amino-4-deoxy-L-arabinose [cytosol] → Undecaprenyl phosphate-4-amino-4-deoxy-L-arabinose [periplasm]
   Genes: fig_511145_12_peg_2351_b2258_VBIEscCol129921_2351_ or (fig_511145_12_peg_2350_b4544_VBIEscCol129921_2350_ and fig_511145_12_peg_2351_b2258_VBIEscCol129921_2351_)

13. 4-amino-4-deoxy-L-arabinotransferase (LPS lipid A modification, periplasmic face of membrane))
   Core oligosaccharide lipid A + Undecaprenyl phosphate-4-amino-4-deoxy-L-arabinose → 4-Amino-4-deoxy-L-arabinose modified core oligosaccharide lipid A + Undecaprenyl phosphate  (periplasm)
   Genes: fig_511145_12_peg_2349_b2257_VBIEscCol129921_2349_

14. Arabinose modified core oligosaccharide lipid A transport via ABC system (periplasm to extracellular)
   4-Amino-4-deoxy-L-arabinose modified core oligosaccharide lipid A [periplasm] + ATP [cytosol] + H2O [cytosol] → 4-Amino-4-deoxy-L-arabinose modified core oligosaccharide lipid A [extracellular space] + ADP [cytosol] + H+ [cytosol] + Phosphate [cytosol]
   Genes: (fig_511145_12_peg_3293_b3199_VBIEscCol129921_3293_ and fig_511145_12_peg_3294_b3200_VBIEscCol129921_3294_ and fig_511145_12_peg_3295_b3201_VBIEscCol129921_3295_ and fig_511145_12_peg_4393_b4262_VBIEscCol129921_4393_) or (fig_511145_12_peg_3293_b3199_VBIEscCol129921_3293_ and fig_511145_12_peg_3294_b3200_VBIEscCol129921_3294_ and fig_511145_12_peg_3295_b3201_VBIEscCol129921_3295_ and fig_511145_12_peg_4392_b4261_VBIEscCol129921_4392_ and fig_511145_12_peg_4393_b4262_VBIEscCol129921_4393_)

15. KDO(2)-lipid IV A transport via ABC system (periplasm to extracellular)
   ATP [cytosol] + H2O [cytosol] + KDO(2)-lipid IV(A) [periplasm] → ADP [cytosol] + H+ [cytosol] + KDO(2)-lipid IV(A) [extracellular space] + Phosphate [cytosol]
   Genes: fig_511145_12_peg_4540_b4391_VBIEscCol129921_4540_ or (fig_511145_12_peg_3293_b3199_VBIEscCol129921_3293_ and fig_511145_12_peg_3294_b3200_VBIEscCol129921_3294_ and fig_511145_12_peg_3295_b3201_VBIEscCol129921_3295_ and fig_511145_12_peg_4393_b4262_VBIEscCol129921_4393_) or (fig_511145_12_peg_3293_b3199_VBIEscCol129921_3293_ and fig_511145_12_peg_3294_b3200_VBIEscCol129921_3294_ and fig_511145_12_peg_3295_b3201_VBIEscCol129921_3295_ and fig_511145_12_peg_4392_b4261_VBIEscCol129921_4392_ and fig_511145_12_peg_4393_b4262_VBIEscCol129921_4393_)

16. 3-deoxy -D-manno-octulosonic -acid 8-phosphate synthase, EC 2.5.1.55
   D-Arabinose 5-phosphate + H2O + Phosphoenolpyruvate → 3-Deoxy-D-manno-octulosonate 8-phosphate + Phosphate  (cytosol)
   Genes: fig_511145_12_peg_1263_b1215_VBIEscCol129921_1263_

17. 3-deoxy-manno-octulosonate-8-phosphatase, EC 3.1.3.45
   H2O + 3-Deoxy-D-manno-octulosonate 8-phosphate → 3-Deoxy-D-manno-2-octulosonate + Phosphate  (cytosol)
   Genes: fig_511145_12_peg_3292_b3198_VBIEscCol129921_3292_

18. 3-deoxy-manno-octulosonate cytidylyltransferase, EC 2.7.7.38
   CTP + 3-Deoxy-D-manno-2-octulosonate → CMP-3-deoxy-D-manno-octulosonate + Diphosphate  (cytosol)
   Genes: fig_511145_12_peg_949_b0918_VBIEscCol129921_0949_

19. 3-deoxy-D-manno-octulosonic acid transferase, EC 2.4.99.12
   CMP-3-deoxy-D-manno-octulosonate + 2,3,2'3'-Tetrakis(beta-hydroxymyristoyl)-D-glucosaminyl-1,6-beta-D-glucosamine 1,4'-bisphosphate → CMP + H+ + KDO-lipid IV(A)  (cytosol)
   Genes: fig_511145_12_peg_3753_b3633_VBIEscCol129921_3753_

20. 3-deoxy-D-manno-octulosonic acid transferase, EC 2.4.99.13
   CMP-3-deoxy-D-manno-octulosonate + KDO-lipid IV(A) → CMP + H+ + KDO(2)-lipid IV(A)  (cytosol)
   Genes: fig_511145_12_peg_3753_b3633_VBIEscCol129921_3753_

21. Endotoxin Synthesis (lauroyl transferase), EC 2.3.1.241
   Dodecanoyl-ACP (n-C12:0ACP) + KDO(2)-lipid IV(A) → Acyl carrier protein + KDO(2)-lipid IV(A) with laurate  (cytosol)
   Genes: fig_511145_12_peg_1095_b1054_VBIEscCol129921_1095_

22. UDP-N-acetylglucosamine acyltransferase, EC 2.3.1.129
   (R)-3-Hydroxytetradecanoyl-[acyl-carrier protein] + UDP-N-acetyl-D-glucosamine ⇌ Acyl carrier protein + UDP-3-O-(3-hydroxytetradecanoyl)-N-acetylglucosamine  (cytosol)
   Genes: fig_511145_12_peg_188_b0181_VBIEscCol129921_0188_ or (fig_511145_12_peg_1137_b1094_VBIEscCol129921_1137_ and fig_511145_12_peg_188_b0181_VBIEscCol129921_0188_)

23. UDP-3-O-acetylglucosamine deacetylase, EC 3.5.1.108
   H2O + UDP-3-O-(3-hydroxytetradecanoyl)-N-acetylglucosamine → Acetate + UDP-3-O-(3-hydroxytetradecanoyl)-D-glucosamine  (cytosol)
   Genes: fig_511145_12_peg_100_b0096_VBIEscCol129921_0100_

24. UDP-3-O-(3-hydroxymyristoyl)glucosamine acyltransferase, EC 2.3.1.191
   (R)-3-Hydroxytetradecanoyl-[acyl-carrier protein] + UDP-3-O-(3-hydroxytetradecanoyl)-D-glucosamine → Acyl carrier protein + H+ + UDP-2,3-bis(3-hydroxytetradecanoyl)glucosamine  (cytosol)
   Genes: fig_511145_12_peg_186_b0179_VBIEscCol129921_0186_

25. Lipid A disaccaride synthase, EC 2.4.1.182
   2,3-Bis(3-hydroxytetradecanoyl)-beta-D-glucosaminyl 1-phosphate + UDP-2,3-bis(3-hydroxytetradecanoyl)glucosamine → H+ + Lipid A Disaccharide + UDP  (cytosol)
   Genes: fig_511145_12_peg_189_b0182_VBIEscCol129921_0189_

26. Tetraacyldisaccharide 4'kinase, EC 2.7.1.130
   ATP + Lipid A Disaccharide → ADP + H+ + 2,3,2'3'-Tetrakis(beta-hydroxymyristoyl)-D-glucosaminyl-1,6-beta-D-glucosamine 1,4'-bisphosphate  (cytosol)
   Genes: fig_511145_12_peg_946_b0915_VBIEscCol129921_0946_

27. UDP-sugar hydrolase, EC 3.6.1.54
   H2O + UDP-2,3-bis(3-hydroxytetradecanoyl)glucosamine → 2 H+ + 2,3-Bis(3-hydroxytetradecanoyl)-beta-D-glucosaminyl 1-phosphate + UMP  (cytosol)
   Genes: fig_511145_12_peg_500_b0480_VBIEscCol129921_0500_ or fig_511145_12_peg_545_b0524_VBIEscCol129921_0545_

28. Endotoxin Synthesis (myristoyl transferase), EC 2.3.1.243
   KDO(2)-lipid IV(A) with laurate + Myristoyl-ACP (n-C14:0ACP) → Acyl carrier protein + KDO(2)-lipid (A)  (cytosol)
   Genes: fig_511145_12_peg_1934_b1855_VBIEscCol129921_1934_

29. Heptosyltransferase I (LPS core synthesis), EC 2.4
   ADP-L-glycero-D-manno-heptose + KDO(2)-lipid (A) → ADP + H+ + Heptosyl-kdo2-lipidA  (cytosol)
   Genes: fig_511145_12_peg_3741_b3621_VBIEscCol129921_3741_

30. Heptosyltransferase II (LPS core synthesis), EC 2
   ADP-L-glycero-D-manno-heptose + Heptosyl-kdo2-lipidA → ADP + H+ + Heptosyl-heptosyl-kdo2-lipidA  (cytosol)
   Genes: fig_511145_12_peg_3740_b3620_VBIEscCol129921_3740_

31. LPS heptose kinase I (LPS core synthesis)
   ATP + Heptosyl-heptosyl-kdo2-lipidA → ADP + H+ + Phospho-heptosyl-heptosyl-kdo2-lipidA  (cytosol)
   Genes: fig_511145_12_peg_2326_b2237_VBIEscCol129921_2326_ or fig_511145_12_peg_3750_b3630_VBIEscCol129921_3750_

32. Heptosyltransferase III (LPS core synthesis)
   ADP-L-glycero-D-manno-heptose + Phospho-heptosyl-heptosyl-kdo2-lipidA → ADP + H+ + Heptosyl-phospho-heptosyl-heptosyl-kdo2-lipidA  (cytosol)
   Genes: fig_511145_12_peg_3752_b3632_VBIEscCol129921_3752_

33. LPS heptose kinase II (LPS core synthesis)
   ATP + Heptosyl-phospho-heptosyl-heptosyl-kdo2-lipidA → ADP + H+ + Phospho-heptosyl-phospho-heptosyl-heptosyl-kdo2-lipidA  (cytosol)
   Genes: fig_511145_12_peg_3745_b3625_VBIEscCol129921_3745_

34. 3-deoxy-D-manno-octulosonic acid transferase III (LPS core biosynthesis)
   CMP-3-deoxy-D-manno-octulosonate + Phospho-heptosyl-phospho-heptosyl-heptosyl-kdo2-lipidA → CMP + H+ + Kdo-phospho-heptosyl-phospho-heptosyl-heptosyl-kdo2-lipidA  (cytosol)
   Genes: fig_511145_12_peg_3744_b3624_VBIEscCol129921_3744_

35. Rhamnosyltransferase I (LPS core biosynthesis)
   DTDP-L-rhamnose + Kdo-phospho-heptosyl-phospho-heptosyl-heptosyl-kdo2-lipidA → DTDP + H+ + Inner core oligosaccharide lipid A (E coli)  (cytosol)
   Genes: fig_511145_12_peg_3749_b3629_VBIEscCol129921_3749_

36. Glucosyltransferase I (LPS core synthesis)
   Inner core oligosaccharide lipid A (E coli) + UDPglucose → Glucosyl-inner core oligosaccharide lipid A + H+ + UDP  (cytosol)
   Genes: fig_511145_12_peg_3751_b3631_VBIEscCol129921_3751_

37. Galactosyltransferase I (LPS core synthesis)
   Glucosyl-inner core oligosaccharide lipid A + UDPglucose → Galactosyl-glucosyl-inner core oligosaccharide lipid A + H+ + UDP  (cytosol)
   Genes: fig_511145_12_peg_3748_b3628_VBIEscCol129921_3748_

38. Glucosyltransferase II (LPS core synthesis)
   Galactosyl-glucosyl-inner core oligosaccharide lipid A + UDPglucose → Glucosyl-galactosyl-glucosyl-inner core oligosaccharide lipid A + H+ + UDP  (cytosol)
   Genes: fig_511145_12_peg_3747_b3627_VBIEscCol129921_3747_

39. Glucosyltransferase III (LPS core synthesis)
   Glucosyl-galactosyl-glucosyl-inner core oligosaccharide lipid A + UDPglucose → Glucosyl-glucosyl-galactosyl-glucosyl-inner core oligosaccharide lipid A + H+ + UDP  (cytosol)
   Genes: fig_511145_12_peg_2647_b2546_VBIEscCol129921_2647_ or fig_511145_12_peg_3746_b3626_VBIEscCol129921_3746_

40. Heptosyltransferase IV (LPS core synthesis), EC 2.4.1.56
   ADP-L-glycero-D-manno-heptose + Glucosyl-glucosyl-galactosyl-glucosyl-inner core oligosaccharide lipid A → ADP + Core oligosaccharide lipid A + H+  (cytosol)
   Genes: fig_511145_12_peg_3743_b3623_VBIEscCol129921_3743_

41. Core oligosaccharide lipid A transport via ABC system (periplasm)
   ATP [cytosol] + Core oligosaccharide lipid A [cytosol] + H2O [cytosol] → ADP [cytosol] + Core oligosaccharide lipid A [periplasm] + H+ [cytosol] + Phosphate [cytosol]
   Genes: fig_511145_12_peg_466_b0448_VBIEscCol129921_0466_ or fig_511145_12_peg_945_b0914_VBIEscCol129921_0945_

42. Core oligosaccharide lipid A transport via ABC system (periplasm to extracellular)
   ATP [cytosol] + Core oligosaccharide lipid A [periplasm] + H2O [cytosol] → ADP [cytosol] + Core oligosaccharide lipid A [extracellular space] + H+ [cytosol] + Phosphate [cytosol]
   Genes: (fig_511145_12_peg_3293_b3199_VBIEscCol129921_3293_ and fig_511145_12_peg_3294_b3200_VBIEscCol129921_3294_ and fig_511145_12_peg_3295_b3201_VBIEscCol129921_3295_ and fig_511145_12_peg_4393_b4262_VBIEscCol129921_4393_) or (fig_511145_12_peg_3293_b3199_VBIEscCol129921_3293_ and fig_511145_12_peg_3294_b3200_VBIEscCol129921_3294_ and fig_511145_12_peg_3295_b3201_VBIEscCol129921_3295_ and fig_511145_12_peg_4392_b4261_VBIEscCol129921_4392_ and fig_511145_12_peg_4393_b4262_VBIEscCol129921_4393_)

43. Core oligosaccharide lipid A:hexadecanoate transferase (n-C16:0) (extracellular membrane)
   Core oligosaccharide lipid A + H+ + Hexadecanoate (n-C16:0) → H2O + Hepta-acylated core oligosaccharide lipid A (E. coli)  (extracellular space)
   Genes: fig_511145_12_peg_652_b0622_VBIEscCol129921_0652_

44. O16 anitgen (x4) ligase (periplasm)
   Core oligosaccharide lipid A + (O16 antigen)x4 undecaprenyl diphosphate → H+ + (O16 antigen)x4 core oligosaccharide lipid A + Undecaprenyl diphosphate  (periplasm)
   Genes: fig_511145_12_peg_3742_b3622_VBIEscCol129921_3742_

45. O16 antigen (x4) core oligosaccharide lipid A transport via ABC system (periplasm to extracellular)
   ATP [cytosol] + H2O [cytosol] + (O16 antigen)x4 core oligosaccharide lipid A [periplasm] → ADP [cytosol] + H+ [cytosol] + (O16 antigen)x4 core oligosaccharide lipid A [extracellular space] + Phosphate [cytosol]
   Genes: (fig_511145_12_peg_3293_b3199_VBIEscCol129921_3293_ and fig_511145_12_peg_3294_b3200_VBIEscCol129921_3294_ and fig_511145_12_peg_3295_b3201_VBIEscCol129921_3295_ and fig_511145_12_peg_4393_b4262_VBIEscCol129921_4393_) or (fig_511145_12_peg_3293_b3199_VBIEscCol129921_3293_ and fig_511145_12_peg_3294_b3200_VBIEscCol129921_3294_ and fig_511145_12_peg_3295_b3201_VBIEscCol129921_3295_ and fig_511145_12_peg_4392_b4261_VBIEscCol129921_4392_ and fig_511145_12_peg_4393_b4262_VBIEscCol129921_4393_)

46. Lipid A transport via ABC system (periplasm)
   ATP [cytosol] + H2O [cytosol] + KDO(2)-lipid (A) [cytosol] → ADP [cytosol] + H+ [cytosol] + KDO(2)-lipid (A) [periplasm] + Phosphate [cytosol]
   Genes: fig_511145_12_peg_466_b0448_VBIEscCol129921_0466_ or fig_511145_12_peg_945_b0914_VBIEscCol129921_0945_

47. Lipid A transport via ABC system (periplasm to extracellular)
   ATP [cytosol] + H2O [cytosol] + KDO(2)-lipid (A) [periplasm] → ADP [cytosol] + H+ [cytosol] + KDO(2)-lipid (A) [extracellular space] + Phosphate [cytosol]
   Genes: fig_511145_12_peg_4540_b4391_VBIEscCol129921_4540_ or (fig_511145_12_peg_3293_b3199_VBIEscCol129921_3293_ and fig_511145_12_peg_3294_b3200_VBIEscCol129921_3294_ and fig_511145_12_peg_3295_b3201_VBIEscCol129921_3295_ and fig_511145_12_peg_4393_b4262_VBIEscCol129921_4393_) or (fig_511145_12_peg_3293_b3199_VBIEscCol129921_3293_ and fig_511145_12_peg_3294_b3200_VBIEscCol129921_3294_ and fig_511145_12_peg_3295_b3201_VBIEscCol129921_3295_ and fig_511145_12_peg_4392_b4261_VBIEscCol129921_4392_ and fig_511145_12_peg_4393_b4262_VBIEscCol129921_4393_)

48. Lipid A:hexadecanoate transferase (n-C16:0) (extracellular membrane)
   H+ + Hexadecanoate (n-C16:0) + KDO(2)-lipid (A) → H2O + Hepta-acylated KDO(2)-lipid (A)  (extracellular space)
   Genes: fig_511145_12_peg_652_b0622_VBIEscCol129921_0652_

49. Phosphoethanolamine transferase (c-C16:1)
   KDO(2)-lipid (A) + Phosphatidylethanolamine (dihexadec-9enoyl, n-C16:1) → 1,2-Diacyl-sn-glycerol (dihexadec-9-enoyl, n-C16:1) + Phosphoethanolamine KDO(2)-lipid (A)  (periplasm)
   Genes: fig_511145_12_peg_3659_b3546_VBIEscCol129921_3659_ or fig_511145_12_peg_4245_b4114_VBIEscCol129921_4245_

50. Phosphoethanolamine lipid A transport via ABC system (periplasm to extracellular)
   ATP [cytosol] + Phosphoethanolamine KDO(2)-lipid (A) [periplasm] + H2O [cytosol] → ADP [cytosol] + Phosphoethanolamine KDO(2)-lipid (A) [extracellular space] + H+ [cytosol] + Phosphate [cytosol]
   Genes: (fig_511145_12_peg_3293_b3199_VBIEscCol129921_3293_ and fig_511145_12_peg_3294_b3200_VBIEscCol129921_3294_ and fig_511145_12_peg_3295_b3201_VBIEscCol129921_3295_ and fig_511145_12_peg_4393_b4262_VBIEscCol129921_4393_) or (fig_511145_12_peg_3293_b3199_VBIEscCol129921_3293_ and fig_511145_12_peg_3294_b3200_VBIEscCol129921_3294_ and fig_511145_12_peg_3295_b3201_VBIEscCol129921_3295_ and fig_511145_12_peg_4392_b4261_VBIEscCol129921_4392_ and fig_511145_12_peg_4393_b4262_VBIEscCol129921_4393_)

51. Phosphoethanolamine transferase (c-C16:1)
   KDO(2)-lipid (A) + Phosphatidylethanolamine (dioctadec-11-enoyl, n-C18:1) → 1,2-Diacyl-sn-glycerol (dioctadec-11-enoyl, n-C18:1) + Phosphoethanolamine KDO(2)-lipid (A)  (periplasm)
   Genes: fig_511145_12_peg_3659_b3546_VBIEscCol129921_3659_ or fig_511145_12_peg_4245_b4114_VBIEscCol129921_4245_

52. Endotoxin Synthesis (palmitoleoyl ACP)
   Cis-hexadec-9-enoyl-[acyl-carrier protein] (n-C16:1) + KDO(2)-lipid IV(A) → Acyl carrier protein + KDO(2)-lipid IV(A) with palmitoleoyl  (cytosol)
   Genes: fig_511145_12_peg_2475_b2378_VBIEscCol129921_2475_

53. Endotoxin Synthesis (myristoyl transferase)
   KDO(2)-lipid IV(A) with palmitoleoyl + Myristoyl-ACP (n-C14:0ACP) → Acyl carrier protein + Cold adapted KDO(2)-lipid (A)  (cytosol)
   Genes: fig_511145_12_peg_1934_b1855_VBIEscCol129921_1934_

54. Lipid (cold) A transport via ABC system (periplasm)
   ATP [cytosol] + H2O [cytosol] + Cold adapted KDO(2)-lipid (A) [cytosol] → ADP [cytosol] + H+ [cytosol] + Cold adapted KDO(2)-lipid (A) [periplasm] + Phosphate [cytosol]
   Genes: fig_511145_12_peg_945_b0914_VBIEscCol129921_0945_

55. Cold lipid A transport via ABC system (periplasm to extracellular)
   ATP [cytosol] + H2O [cytosol] + Cold adapted KDO(2)-lipid (A) [periplasm] → ADP [cytosol] + H+ [cytosol] + Cold adapted KDO(2)-lipid (A) [extracellular space] + Phosphate [cytosol]
   Genes: (fig_511145_12_peg_3293_b3199_VBIEscCol129921_3293_ and fig_511145_12_peg_3294_b3200_VBIEscCol129921_3294_ and fig_511145_12_peg_3295_b3201_VBIEscCol129921_3295_ and fig_511145_12_peg_4393_b4262_VBIEscCol129921_4393_) or (fig_511145_12_peg_3293_b3199_VBIEscCol129921_3293_ and fig_511145_12_peg_3294_b3200_VBIEscCol129921_3294_ and fig_511145_12_peg_3295_b3201_VBIEscCol129921_3295_ and fig_511145_12_peg_4392_b4261_VBIEscCol129921_4392_ and fig_511145_12_peg_4393_b4262_VBIEscCol129921_4393_)

56. Rhamanosyl-N-acetylglucosamyl-undecaprenyl diphosphate O-acetyltransferase (LPS O16 antigen biosynthesis)
   Acetyl-CoA + Rhamanosyl-N-acetylglucosamyl-undecaprenyl diphosphate → O-acetyl-rhamanosyl-N-acetylglucosamyl-undecaprenyl diphosphate + CoA  (cytosol)
   Genes: fig_511145_12_peg_2131_b2054_VBIEscCol129921_2131_

57. Glucosyltransferase I (LPS O16 antigen biosynthesis)
   O-acetyl-rhamanosyl-N-acetylglucosamyl-undecaprenyl diphosphate + UDPglucose → Glucosyl-O-acetyl-rhamanosyl-N-acetylglucosamyl-undecaprenyl diphosphate + H+ + UDP  (cytosol)
   Genes: fig_511145_12_peg_2109_b2032_VBIEscCol129921_2109_

58. Galactofuranosyltransferase (LPS O16 antigen biosynthesis)
   Glucosyl-O-acetyl-rhamanosyl-N-acetylglucosamyl-undecaprenyl diphosphate + UDP-D-galacto-1,4-furanose → Galactofuranosyl-glucosyl-O-acetyl-rhamanosyl-N-acetylglucosamyl-undecaprenyl diphosphate + H+ + UDP  (cytosol)
   Genes: fig_511145_12_peg_2110_b2034_VBIEscCol129921_2110_

59. Glucosyltransferase II (LPS O16 antigen biosynthesis)
   Galactofuranosyl-glucosyl-O-acetyl-rhamanosyl-N-acetylglucosamyl-undecaprenyl diphosphate + UDPglucose → H+ + O16 antigen undecaprenyl diphosphate + UDP  (cytosol)

60. O16 antigen (flippase, cytoplasm to periplasm)
   O16 antigen undecaprenyl diphosphate [cytosol] → O16 antigen undecaprenyl diphosphate [periplasm]
   Genes: fig_511145_12_peg_2113_b2037_VBIEscCol129921_2113_

61. O16 antigen polymerase (periplasm)
   2 O16 antigen undecaprenyl diphosphate → H+ + (O16 antigen)x2 undecaprenyl diphosphate + Undecaprenyl diphosphate  (periplasm)
   Genes: fig_511145_12_peg_2104_b2027_VBIEscCol129921_2104_ and fig_511145_12_peg_2111_b2035_VBIEscCol129921_2111_

62. O16 antigen polymerase (periplasm)
   (O16 antigen)x2 undecaprenyl diphosphate + O16 antigen undecaprenyl diphosphate → H+ + (O16 antigen)x3 undecaprenyl diphosphate + Undecaprenyl diphosphate  (periplasm)
   Genes: fig_511145_12_peg_2104_b2027_VBIEscCol129921_2104_ and fig_511145_12_peg_2111_b2035_VBIEscCol129921_2111_

63. O16 antigen polymerase (periplasm)
   (O16 antigen)x3 undecaprenyl diphosphate + O16 antigen undecaprenyl diphosphate → H+ + (O16 antigen)x4 undecaprenyl diphosphate + Undecaprenyl diphosphate  (periplasm)
   Genes: fig_511145_12_peg_2104_b2027_VBIEscCol129921_2104_ and fig_511145_12_peg_2111_b2035_VBIEscCol129921_2111_

64. Sedoheptulose 7-phosphate isomerase, EC 5.3.1.28
   Sedoheptulose 7-phosphate → D-Glycero-D-manno-heptose 7-phosphate  (cytosol)
   Genes: fig_511145_12_peg_224_b0222_VBIEscCol129921_0224_ or fig_511145_12_peg_3244_b3149_VBIEscCol129921_3244_ or fig_511145_12_peg_4216_b4089_VBIEscCol129921_4216_

65. D-glycero-D-manno-heptose 7-phosphate kinase
   ATP + D-Glycero-D-manno-heptose 7-phosphate → ADP + D-Glycero-D-manno-heptose 1,7-bisphosphate + H+  (cytosol)
   Genes: fig_511145_12_peg_3145_b3052_VBIEscCol129921_3145_

66. D-glycero-D-manno-heptose 1,7-bisphosphate phosphatase
   D-Glycero-D-manno-heptose 1,7-bisphosphate + H2O → D-Glycero-D-manno-heptose 1-phosphate + Phosphate  (cytosol)
   Genes: fig_511145_12_peg_208_b0200_VBIEscCol129921_0208_

67. D-glycero-D-manno-hepose 1-phosphate adenyltransferase, EC 2.7.7.70
   ATP + D-Glycero-D-manno-heptose 1-phosphate + H+ → ADP-D-glycero-D-manno-heptose + Diphosphate  (cytosol)
   Genes: fig_511145_12_peg_3145_b3052_VBIEscCol129921_3145_

68. ADP-D-glycero-D-manno-heptose epimerase, EC 5.1.3.20
   ADP-D-glycero-D-manno-heptose → ADP-L-glycero-D-manno-heptose  (cytosol)
   Genes: fig_511145_12_peg_3739_b3619_VBIEscCol129921_3739_

69. UDP-glucuronate C-4'' decarboxylase, EC 1.1.1.305
   NAD+ + UDP-D-glucuronate → CO2 + NADH + UDP-4-keto-pyranose  (cytosol)
   Genes: fig_511145_12_peg_2347_b2255_VBIEscCol129921_2347_

70. UDP-4''-ketopentose:UDP-4-amino-4-deoxy-L-arabinose aminotransferase, EC 2.6.1.87
   L-Glutamate + UDP-4-keto-pyranose ⇌ 2-Oxoglutarate + Uridine 5''-diphospho-{beta}-4-deoxy-4-amino-L-arabinose  (cytosol)
   Genes: fig_511145_12_peg_2345_b2253_VBIEscCol129921_2345_

71. UDP-L-Ara4N formyltransferase, EC 2.1.2.13
   10-Formyltetrahydrofolate + Uridine 5''-diphospho-{beta}-4-deoxy-4-amino-L-arabinose → H+ + 5,6,7,8-Tetrahydrofolate + Uridine 5''-diphospho-{beta}-4-deoxy-4-formamido-L-arabinose  (cytosol)
   Genes: fig_511145_12_peg_2347_b2255_VBIEscCol129921_2347_

Subsystem: Lipopolysaccharide Biosynthesis / Recycling